A KEGG organism pathway
Organism: Spirosoma sp. SC4-14 (Prokaryotes > Bacteria > Bacteroidota > Spirosoma)
Genes are placed on KEGG's reference pathway by orthology. The organism may not use every step.
Only part of this genome's gene assignments is listed here. (part 1 of 3)

[Reaction sequence 1 (genes listed for only part of it)]
1) 5-Phospho-alpha-D-ribose 1-diphosphate <=> 1-(5-Phospho-D-ribosyl)-ATP. 1-(5-Phospho-D-ribosyl)-ATP + Diphosphate <=> ATP + 5-Phospho-alpha-D-ribose 1-diphosphate (R01071, EC 2.4.2.17). Catalysed by ATP phosphoribosyltransferase: hisG (WBJ53_20215).
2) 1-(5-Phospho-D-ribosyl)-ATP <=> Phosphoribosyl-AMP. 1-(5-Phospho-D-ribosyl)-ATP + H2O <=> Phosphoribosyl-AMP + Diphosphate (R04035, EC 3.6.1.31). Catalysed by phosphoribosyl-AMP cyclohydrolase / phosphoribosyl-ATP pyrophosphohydrolase: hisIE (WBJ53_31935).
3) Phosphoribosyl-AMP <=> 5-(5-Phospho-D-ribosylaminoformimino)-1-(5-phosphoribosyl)-imidazole-4-carboxamide. Phosphoribosyl-AMP + H2O <=> 5-(5-Phospho-D-ribosylaminoformimino)-1-(5-phosphoribosyl)-imidazole-4-carboxamide (R04037, EC 3.5.4.19). Catalysed by phosphoribosyl-AMP cyclohydrolase / phosphoribosyl-ATP pyrophosphohydrolase: hisIE.
4) 5-(5-Phospho-D-ribosylaminoformimino)-1-(5-phosphoribosyl)-imidazole-4-carboxamide <=> N-(5'-Phospho-D-1'-ribulosylformimino)-5-amino-1-(5''-phospho-D-ribosyl)-4-imidazolecarboxamide. Reaction R04640.
5) N-(5'-Phospho-D-1'-ribulosylformimino)-5-amino-1-(5''-phospho-D-ribosyl)-4-imidazolecarboxamide <=> D-erythro-1-(Imidazol-4-yl)glycerol 3-phosphate. N-(5'-Phospho-D-1'-ribulosylformimino)-5-amino-1-(5''-phospho-D-ribosyl)-4-imidazolecarboxamide + L-Glutamine <=> D-erythro-1-(Imidazol-4-yl)glycerol 3-phosphate + 1-(5'-Phosphoribosyl)-5-amino-4-imidazolecarboxamide + L-Glutamate (R04558, EC 4.3.2.10). Catalysed by imidazole glycerol-phosphate synthase subunit HisH: hisH (WBJ53_00130).
6) D-erythro-1-(Imidazol-4-yl)glycerol 3-phosphate <=> 3-(Imidazol-4-yl)-2-oxopropyl phosphate. D-erythro-1-(Imidazol-4-yl)glycerol 3-phosphate <=> 3-(Imidazol-4-yl)-2-oxopropyl phosphate + H2O (R03457, EC 4.2.1.19). Catalysed by imidazoleglycerol-phosphate dehydratase / histidinol-phosphatase: hisB (WBJ53_25880).
7) 3-(Imidazol-4-yl)-2-oxopropyl phosphate <=> L-Histidinol phosphate. Reaction R03243.
8) L-Histidinol phosphate <=> L-Histidinol. L-Histidinol phosphate + H2O <=> L-Histidinol + Orthophosphate (R03013, EC 3.1.3.15). Catalysed by imidazoleglycerol-phosphate dehydratase / histidinol-phosphatase: hisB.
9) L-Histidinol <=> L-Histidinal. L-Histidinol + NAD+ <=> L-Histidinal + NADH + H+ (R03012, EC 1.1.1.23). Catalysed by histidinol dehydrogenase: hisD (WBJ53_20220).
10) L-Histidinal <=> L-Histidine. L-Histidinal + H2O + NAD+ <=> L-Histidine + NADH + H+ (R01163, EC 1.1.1.23). Catalysed by histidinol dehydrogenase: hisD.

[Reaction sequence 2 (genes listed for only part of it)]
1) alpha-D-Glucose <=> alpha-D-Glucose 6-phosphate. ATP + alpha-D-Glucose <=> ADP + alpha-D-Glucose 6-phosphate (R01786, EC 2.7.1.2). Catalysed by glucokinase: WBJ53_09405.
2) alpha-D-Glucose 6-phosphate <=> D-Fructose 6-phosphate (R13199, EC 5.3.1.9). Catalysed by glucose-6-phosphate isomerase: pgi (WBJ53_09500).
3) D-Fructose 6-phosphate <=> D-Fructose 1,6-bisphosphate. ATP + D-Fructose 6-phosphate <=> ADP + D-Fructose 1,6-bisphosphate (R00756, EC 2.7.1.11). Catalysed by 6-phosphofructokinase 1: pfkA (WBJ53_24405).
4) D-Fructose 1,6-bisphosphate <=> Glycerone phosphate + D-Glyceraldehyde 3-phosphate (R01068, EC 4.1.2.13). Catalysed by fructose-bisphosphate aldolase, class II: fbaA (WBJ53_07990).
5) Glycerone phosphate <=> D-Glyceraldehyde 3-phosphate. D-Glyceraldehyde 3-phosphate <=> Glycerone phosphate (R01015, EC 5.3.1.1). Catalysed by triosephosphate isomerase (TIM): tpiA (WBJ53_30530).
6) D-Glyceraldehyde 3-phosphate <=> 3-Phospho-D-glyceroyl phosphate. D-Glyceraldehyde 3-phosphate + Orthophosphate + NAD+ <=> 3-Phospho-D-glyceroyl phosphate + NADH + H+ (R01061, EC 1.2.1.12). Catalysed by glyceraldehyde 3-phosphate dehydrogenase (phosphorylating): gap (WBJ53_15805), WBJ53_22040.
7) 3-Phospho-D-glyceroyl phosphate <=> 3-Phospho-D-glycerate. Reaction R01512.
8) 3-Phospho-D-glycerate <=> 2-Phospho-D-glycerate. 2-Phospho-D-glycerate <=> 3-Phospho-D-glycerate (R01518, EC 5.4.2.12). Catalysed by 2,3-bisphosphoglycerate-independent phosphoglycerate mutase: gpmI (WBJ53_10315).
9) 2-Phospho-D-glycerate <=> Phosphoenolpyruvate. Reaction R00658.
10) Phosphoenolpyruvate <=> Pyruvate. ATP + Pyruvate <=> ADP + Phosphoenolpyruvate (R00200, EC 2.7.1.40). Catalysed by pyruvate kinase: pyk (WBJ53_05635).

[Reaction sequence 3]
1) beta-D-Glucose 6-phosphate <=> D-Glucono-1,5-lactone 6-phosphate. beta-D-Glucose 6-phosphate + NADP+ <=> D-Glucono-1,5-lactone 6-phosphate + NADPH + H+ (R02736, EC 1.1.1.363, 1.1.1.49). Catalysed by glucose-6-phosphate 1-dehydrogenase: zwf (WBJ53_20335). Alternatively: beta-D-Glucose 6-phosphate + NAD+ <=> D-Glucono-1,5-lactone 6-phosphate + NADH + H+ (R10907, EC 1.1.1.363). Catalysed by glucose-6-phosphate 1-dehydrogenase: zwf.
2) D-Glucono-1,5-lactone 6-phosphate <=> 6-Phospho-D-gluconate. D-Glucono-1,5-lactone 6-phosphate + H2O <=> 6-Phospho-D-gluconate (R02035, EC 3.1.1.31). Catalysed by 6-phosphogluconolactonase: pgl (WBJ53_20330).
3) 6-Phospho-D-gluconate <=> D-Ribulose 5-phosphate. 6-Phospho-D-gluconate + NADP+ <=> D-Ribulose 5-phosphate + CO2 + NADPH + H+ (R01528, EC 1.1.1.44). Catalysed by 6-phosphogluconate dehydrogenase: gnd (WBJ53_23815), gnd (WBJ53_27725). Alternatively: 6-Phospho-D-gluconate + NAD+ <=> D-Ribulose 5-phosphate + CO2 + NADH + H+ (R10221, EC 1.1.1.343). Catalysed by 6-phosphogluconate dehydrogenase: gnd.

[Reaction sequence 4 (genes listed for only part of it)]
1) L-Aspartate <=> 4-Phospho-L-aspartate. ATP + L-Aspartate <=> ADP + 4-Phospho-L-aspartate (R00480, EC 2.7.2.4). Catalysed by bifunctional aspartokinase / homoserine dehydrogenase 1: thrA (WBJ53_27815).
2) 4-Phospho-L-aspartate <=> L-Aspartate 4-semialdehyde. Reaction R02291.
3) L-Aspartate 4-semialdehyde <=> (2S,4S)-4-Hydroxy-2,3,4,5-tetrahydrodipicolinate. Reaction R10147.
4) (2S,4S)-4-Hydroxy-2,3,4,5-tetrahydrodipicolinate <=> 2,3,4,5-Tetrahydrodipicolinate. 2,3,4,5-Tetrahydrodipicolinate + NAD+ + H2O <=> (2S,4S)-4-Hydroxy-2,3,4,5-tetrahydrodipicolinate + NADH + H+ (R04198, EC 1.17.1.8). Catalysed by 4-hydroxy-tetrahydrodipicolinate reductase: dapB (WBJ53_07885). Alternatively: 2,3,4,5-Tetrahydrodipicolinate + NADP+ + H2O <=> (2S,4S)-4-Hydroxy-2,3,4,5-tetrahydrodipicolinate + NADPH + H+ (R04199, EC 1.17.1.8). Catalysed by 4-hydroxy-tetrahydrodipicolinate reductase: dapB.
5) 2,3,4,5-Tetrahydrodipicolinate <=> LL-2,6-Diaminoheptanedioate. Reaction R07613.
6) LL-2,6-Diaminoheptanedioate <=> meso-2,6-Diaminoheptanedioate (R02735, EC 5.1.1.7). Catalysed by diaminopimelate epimerase: dapF (WBJ53_14065).
7) meso-2,6-Diaminoheptanedioate <=> L-Lysine. Reaction R00451.

[Reaction sequence 5 (genes listed for only part of it)]
1) 2-Oxoglutarate + Enzyme N6-(lipoyl)lysine => [Dihydrolipoyllysine-residue succinyltransferase] S-succinyldihydrolipoyllysine. Reaction R00621 then R03316 or R01700.
2) [Dihydrolipoyllysine-residue succinyltransferase] S-succinyldihydrolipoyllysine => Succinyl-CoA + Enzyme N6-(dihydrolipoyl)lysine. Reaction R02570.
3) Enzyme N6-(dihydrolipoyl)lysine <=> Enzyme N6-(lipoyl)lysine. Enzyme N6-(dihydrolipoyl)lysine + NAD+ <=> Enzyme N6-(lipoyl)lysine + NADH + H+ (R07618, EC 1.8.1.4). Catalysed by dihydrolipoyl dehydrogenase: lpdA (WBJ53_02135), lpdA (WBJ53_10440).
4) Succinyl-CoA <=> Succinate. ATP + Succinate + CoA <=> ADP + Orthophosphate + Succinyl-CoA (R00405, EC 6.2.1.5). Catalysed by succinyl-CoA synthetase alpha subunit: sucD (WBJ53_26945); succinyl-CoA synthetase beta subunit: sucC (WBJ53_13300).
5) Succinate <=> Fumarate. Reaction R02164.
6) Fumarate <=> (S)-Malate. (S)-Malate <=> Fumarate + H2O (R01082, EC 4.2.1.2). Catalysed by fumarate hydratase, class II: fumC (WBJ53_11275).
7) (S)-Malate <=> Oxaloacetate. (S)-Malate + NAD+ <=> Oxaloacetate + NADH + H+ (R00342, EC 1.1.1.37). Catalysed by malate dehydrogenase: mdh (WBJ53_27925).

[Reaction sequence 6 (genes listed for only part of it)]
1) L-Threonine <=> 2-Oxobutanoate. L-Threonine <=> 2-Oxobutanoate + Ammonia (R00996, EC 4.3.1.19). Catalysed by threonine dehydratase: ilvA (WBJ53_00770).
2) 2-Oxobutanoate <=> (S)-2-Aceto-2-hydroxybutanoate. Pyruvate + 2-Oxobutanoate <=> (S)-2-Aceto-2-hydroxybutanoate + CO2 (R08648, EC 2.2.1.6). Catalysed by acetolactate synthase I/III small subunit: ilvN (WBJ53_00780).
3) (S)-2-Aceto-2-hydroxybutanoate <=> (R)-3-Hydroxy-3-methyl-2-oxopentanoate (R05069, EC 1.1.1.86). Catalysed by ketol-acid reductoisomerase: ilvC (WBJ53_00775).
4) (R)-3-Hydroxy-3-methyl-2-oxopentanoate => (R)-2,3-Dihydroxy-3-methylpentanoate. (R)-2,3-Dihydroxy-3-methylpentanoate + NADP+ <=> (R)-3-Hydroxy-3-methyl-2-oxopentanoate + NADPH + H+ (R05068, EC 1.1.1.86). Catalysed by ketol-acid reductoisomerase: ilvC.
5) (R)-2,3-Dihydroxy-3-methylpentanoate <=> (S)-3-Methyl-2-oxopentanoic acid. Reaction R05070.
6) (S)-3-Methyl-2-oxopentanoic acid <=> L-Isoleucine. Reaction R02199.

[Reaction sequence 7 (genes listed for only part of it)]
1) Chorismate <=> Anthranilate. Chorismate + Ammonia <=> Anthranilate + Pyruvate + H2O (R00985, EC 4.1.3.27). Catalysed by anthranilate synthase component II: WBJ53_13505, WBJ53_31895. Alternatively: Chorismate + L-Glutamine <=> Anthranilate + Pyruvate + L-Glutamate (R00986, EC 4.1.3.27). Catalysed by anthranilate synthase component II: WBJ53_13505, WBJ53_31895.
2) Anthranilate <=> N-(5-Phospho-D-ribosyl)anthranilate. Reaction R01073.
3) N-(5-Phospho-D-ribosyl)anthranilate <=> 1-(2-Carboxyphenylamino)-1-deoxy-D-ribulose 5-phosphate. Reaction R03509.
4) 1-(2-Carboxyphenylamino)-1-deoxy-D-ribulose 5-phosphate <=> Indoleglycerol phosphate. Reaction R03508.
5) Indoleglycerol phosphate <=> L-Tryptophan. L-Serine + Indoleglycerol phosphate <=> L-Tryptophan + D-Glyceraldehyde 3-phosphate + H2O (R02722, EC 4.2.1.20). Catalysed by tryptophan synthase alpha chain: trpA (WBJ53_31930).

[Reaction sequence 8 (genes listed for only part of it)]
1) Pyruvate <=> (R)-2-Methylmalate. Reaction R07399.
2) (R)-2-Methylmalate <=> 2-Methylmaleate. (R)-2-Methylmalate <=> 2-Methylmaleate + H2O (R03896, EC 4.2.1.35). Catalysed by 3-isopropylmalate/(R)-2-methylmalate dehydratase small subunit: leuD (WBJ53_00755).
3) 2-Methylmaleate <=> D-erythro-3-Methylmalate. 2-Methylmaleate + H2O <=> D-erythro-3-Methylmalate (R03898, EC 4.2.1.35). Catalysed by 3-isopropylmalate/(R)-2-methylmalate dehydratase small subunit: leuD.
4) D-erythro-3-Methylmalate <=> 2-Oxobutanoate. 2-Oxobutanoate + CO2 + NADH + H+ <=> D-erythro-3-Methylmalate + NAD+ (R00994, EC 1.1.1.85). Catalysed by 3-isopropylmalate dehydrogenase: leuB (WBJ53_00745).

[Reaction sequence 9 (genes listed for only part of it)]
1) 3-Methyl-2-oxobutanoic acid + Acetyl-CoA <=> alpha-Isopropylmalate. Reaction R01213.
2) alpha-Isopropylmalate => (2R,3S)-3-Isopropylmalate. alpha-Isopropylmalate <=> 2-Isopropylmaleate + H2O (R03968, EC 4.2.1.33). Catalysed by 3-isopropylmalate/(R)-2-methylmalate dehydratase small subunit: leuD. Then: (2R,3S)-3-Isopropylmalate <=> 2-Isopropylmaleate + H2O (R04001, EC 4.2.1.33). Catalysed by 3-isopropylmalate/(R)-2-methylmalate dehydratase small subunit: leuD.
3) (2R,3S)-3-Isopropylmalate <=> 4-Methyl-2-oxopentanoate. (2R,3S)-3-Isopropylmalate + NAD+ <=> (2S)-2-Isopropyl-3-oxosuccinate + NADH + H+ (R04426, EC 1.1.1.85). Catalysed by 3-isopropylmalate dehydrogenase: leuB. Then: 4-Methyl-2-oxopentanoate + CO2 <=> (2S)-2-Isopropyl-3-oxosuccinate (R01652). Non-enzymatic.

[Reaction sequence 10 (genes listed for only part of it)]
1) Octanoyl-[acp] <=> [Lipoyl-carrier protein E2]-N6-octanoyl-L-lysine. Reaction R12427.
2) [Lipoyl-carrier protein E2]-N6-octanoyl-L-lysine <=> Enzyme N6-(dihydrolipoyl)lysine. [Lipoyl-carrier protein E2]-N6-octanoyl-L-lysine + [Fe-S] cluster scaffold protein carrying a [4Fe-4S]2+ cluster + 2 S-Adenosyl-L-methionine + 2 Reduced [2Fe-2S] ferredoxin + 8 H+ <=> Enzyme N6-(dihydrolipoyl)lysine + [Fe-S] cluster scaffold protein + 2 Hydrogen sulfide + 4 Fe2+ + 2 L-Methionine + 2 5'-Deoxyadenosine + 2 Oxidized [2Fe-2S] ferredoxin (R12423, EC 2.8.1.8). Catalysed by lipoyl synthase: lipA (WBJ53_05035).
3) From the substrate of step 1: Octanoyl-[acp] <=> [Glycine cleavage system H]-N6-octanoyl-L-lysine. Reaction R12428.
4) [Glycine cleavage system H]-N6-octanoyl-L-lysine <=> Dihydrolipoylprotein. [Glycine cleavage system H]-N6-octanoyl-L-lysine + [Fe-S] cluster scaffold protein carrying a [4Fe-4S]2+ cluster + 2 S-Adenosyl-L-methionine + 2 Reduced [2Fe-2S] ferredoxin + 8 H+ <=> Dihydrolipoylprotein + [Fe-S] cluster scaffold protein + 2 Hydrogen sulfide + 4 Fe2+ + 2 L-Methionine + 2 5'-Deoxyadenosine + 2 Oxidized [2Fe-2S] ferredoxin (R12424, EC 2.8.1.8). Catalysed by lipoyl synthase: lipA.

[Reaction sequence 11 (genes listed for only part of it)]
1) GTP <=> Formamidopyrimidine nucleoside triphosphate. GTP + H2O <=> Formamidopyrimidine nucleoside triphosphate (R00428, EC 3.5.4.16). Catalysed by GTP cyclohydrolase IA: folE (WBJ53_13420).
2) Formamidopyrimidine nucleoside triphosphate <=> 2,5-Diaminopyrimidine nucleoside triphosphate. Formamidopyrimidine nucleoside triphosphate + H2O <=> 2,5-Diaminopyrimidine nucleoside triphosphate + Formate (R05046, EC 3.5.4.16). Catalysed by GTP cyclohydrolase IA: folE.
3) 2,5-Diaminopyrimidine nucleoside triphosphate <=> 2,5-Diamino-6-(5'-triphosphoryl-3',4'-trihydroxy-2'-oxopentyl)-amino-4-oxopyrimidine (R05048, EC 3.5.4.16). Catalysed by GTP cyclohydrolase IA: folE.
4) 2,5-Diamino-6-(5'-triphosphoryl-3',4'-trihydroxy-2'-oxopentyl)-amino-4-oxopyrimidine <=> 7,8-Dihydroneopterin 3'-triphosphate. 7,8-Dihydroneopterin 3'-triphosphate + H2O <=> 2,5-Diamino-6-(5'-triphosphoryl-3',4'-trihydroxy-2'-oxopentyl)-amino-4-oxopyrimidine (R04639, EC 3.5.4.16). Catalysed by GTP cyclohydrolase IA: folE.
5) 7,8-Dihydroneopterin 3'-triphosphate <=> Dihydroneopterin phosphate. Reaction R04638.
6) Dihydroneopterin phosphate <=> 7,8-Dihydroneopterin. Reaction R04621.
Alternative to steps 5-6: 7,8-Dihydroneopterin 3'-triphosphate <=> 7,8-Dihydroneopterin. 7,8-Dihydroneopterin 3'-triphosphate + 3 H2O <=> 7,8-Dihydroneopterin + 3 Orthophosphate (R04620, EC 3.1.3.1). Catalysed by alkaline phosphatase D: WBJ53_00690.
7) 7,8-Dihydroneopterin <=> 6-(Hydroxymethyl)-7,8-dihydropterin. 7,8-Dihydroneopterin <=> Glycolaldehyde + 6-(Hydroxymethyl)-7,8-dihydropterin (R03504, EC 4.1.2.25). Catalysed by 7,8-dihydroneopterin aldolase/epimerase/oxygenase: folB (WBJ53_29675).
8) 6-(Hydroxymethyl)-7,8-dihydropterin <=> 6-Hydroxymethyl-7,8-dihydropterin diphosphate. ATP + 6-(Hydroxymethyl)-7,8-dihydropterin <=> AMP + 6-Hydroxymethyl-7,8-dihydropterin diphosphate (R03503, EC 2.7.6.3). Catalysed by 2-amino-4-hydroxy-6-hydroxymethyldihydropteridine diphosphokinase: folK (WBJ53_30195).
9) From the product of step 7: 6-(Hydroxymethyl)-7,8-dihydropterin <=> Dihydropteroate. 6-(Hydroxymethyl)-7,8-dihydropterin + 4-Aminobenzoate <=> Dihydropteroate + H2O (R03066, EC 2.5.1.15). Catalysed by dihydropteroate synthase: folP (WBJ53_20005).
10) From the product of step 8: 6-Hydroxymethyl-7,8-dihydropterin diphosphate <=> Dihydropteroate. 6-Hydroxymethyl-7,8-dihydropterin diphosphate + 4-Aminobenzoate <=> Diphosphate + Dihydropteroate (R03067, EC 2.5.1.15). Catalysed by dihydropteroate synthase: folP.
11) Dihydropteroate <=> Dihydrofolate. Reaction R02237.
12) Dihydrofolate <=> Tetrahydrofolate. Reaction R00936 or R00939.

[Reaction sequence 12 (genes listed for only part of it)]
1) beta-D-Glucose 6-phosphate <=> D-Glucono-1,5-lactone 6-phosphate. Reaction R02736 (zwf), as in step 1 of reaction sequence 3. Alternatively: Reaction R10907 (zwf), as in step 1 of reaction sequence 3.
2) D-Glucono-1,5-lactone 6-phosphate <=> 6-Phospho-D-gluconate. Reaction R02035 (pgl), as in step 2 of reaction sequence 3.
3) 6-Phospho-D-gluconate <=> D-Ribulose 5-phosphate. Reaction R01528 (gnd), as in step 3 of reaction sequence 3. Alternatively: Reaction R10221 (gnd), as in step 3 of reaction sequence 3.
4) D-Ribulose 5-phosphate <=> D-Xylulose 5-phosphate. Reaction R01529.
5) From the product of step 3: D-Ribulose 5-phosphate <=> D-Ribose 5-phosphate. D-Ribose 5-phosphate <=> D-Ribulose 5-phosphate (R01056, EC 5.3.1.6). Catalysed by ribose 5-phosphate isomerase B: rpiB (WBJ53_12925), rpiB (WBJ53_20340).
6) D-Ribose 5-phosphate + D-Xylulose 5-phosphate <=> Sedoheptulose 7-phosphate + D-Glyceraldehyde 3-phosphate. Reaction R01641.
7) Sedoheptulose 7-phosphate + D-Glyceraldehyde 3-phosphate <=> D-Erythrose 4-phosphate + D-Fructose 6-phosphate (R08575, EC 2.2.1.2). Catalysed by transaldolase: tal (WBJ53_10970), fsa (WBJ53_24815).
8) D-Erythrose 4-phosphate + D-Xylulose 5-phosphate <=> D-Fructose 6-phosphate + D-Glyceraldehyde 3-phosphate. Reaction R01067.
9) D-Fructose 6-phosphate <=> alpha-D-Glucose 6-phosphate. Reaction R13199 (pgi), as in step 2 of reaction sequence 2.
10) alpha-D-Glucose 6-phosphate <=> beta-D-Glucose 6-phosphate (R02739, EC 5.3.1.9). Catalysed by glucose-6-phosphate isomerase: pgi.

[Reaction sequence 13 (genes listed for only part of it)]
1) L-Glutamate <=> L-Glutamyl-tRNA(Glu). tRNA(Glu) + L-Glutamate + ATP <=> L-Glutamyl-tRNA(Glu) + Diphosphate + AMP (R05578, EC 6.1.1.17). Catalysed by glutamyl-tRNA synthetase: gltX (WBJ53_03030).
2) L-Glutamyl-tRNA(Glu) <=> (S)-4-Amino-5-oxopentanoate. L-Glutamyl-tRNA(Glu) + NADPH + H+ <=> (S)-4-Amino-5-oxopentanoate + tRNA(Glu) + NADP+ (R04109, EC 1.2.1.70). Catalysed by glutamyl-tRNA reductase: hemA (WBJ53_03265).
3) (S)-4-Amino-5-oxopentanoate <=> 5-Aminolevulinate. Reaction R02272.
4) 5-Aminolevulinate <=> Porphobilinogen. 2 5-Aminolevulinate <=> Porphobilinogen + 2 H2O (R00036, EC 4.2.1.24). Catalysed by porphobilinogen synthase: hemB (WBJ53_01180).
5) Porphobilinogen <=> Hydroxymethylbilane. 4 Porphobilinogen + H2O <=> Hydroxymethylbilane + 4 Ammonia (R00084, EC 2.5.1.61). Catalysed by hydroxymethylbilane synthase: hemC (WBJ53_29745).
6) Hydroxymethylbilane <=> Uroporphyrinogen III. Reaction R03165.
7) Uroporphyrinogen III <=> Coproporphyrinogen III. Uroporphyrinogen III <=> Coproporphyrinogen III + 4 CO2 (R03197, EC 4.1.1.37). Catalysed by uroporphyrinogen decarboxylase: hemE (WBJ53_28600).
8) Coproporphyrinogen III <=> Protoporphyrinogen IX. Coproporphyrinogen III + Oxygen <=> Protoporphyrinogen IX + 2 CO2 + 2 H2O (R03220, EC 1.3.3.3). Catalysed by coproporphyrinogen III oxidase: hemF (WBJ53_22865). Alternatively: Coproporphyrinogen III + 2 S-Adenosyl-L-methionine <=> Protoporphyrinogen IX + 2 CO2 + 2 L-Methionine + 2 5'-Deoxyadenosine (R06895, EC 1.3.98.3). Catalysed by oxygen-independent coproporphyrinogen III oxidase: hemN (WBJ53_03485).
9) Protoporphyrinogen IX <=> Protoporphyrin. Protoporphyrinogen IX + 3 Oxygen <=> Protoporphyrin + 3 Hydrogen peroxide (R03222, EC 1.3.3.4). Catalysed by protoporphyrinogen/coproporphyrinogen III oxidase: hemG (WBJ53_02795).
10) Protoporphyrin <=> Heme. Reaction R00310.

[Reaction sequence 14 (genes listed for only part of it)]
1) CO2 + D-Ribulose 1,5-bisphosphate <=> 3-Phospho-D-glycerate. Reaction R00024.
2) 3-Phospho-D-glycerate <=> 3-Phospho-D-glyceroyl phosphate. Reaction R01512.
3) 3-Phospho-D-glyceroyl phosphate <=> D-Glyceraldehyde 3-phosphate. Reaction R01061 (gap, WBJ53_22040), as in step 6 of reaction sequence 2.
4) D-Glyceraldehyde 3-phosphate <=> Glycerone phosphate. Reaction R01015 (tpiA), as in step 5 of reaction sequence 2.
5) D-Glyceraldehyde 3-phosphate + Glycerone phosphate <=> D-Fructose 1,6-bisphosphate. Reaction R01068 (fbaA), as in step 4 of reaction sequence 2.
6) D-Fructose 1,6-bisphosphate <=> D-Fructose 6-phosphate. D-Fructose 1,6-bisphosphate + H2O <=> D-Fructose 6-phosphate + Orthophosphate (R00762, EC 3.1.3.11). Catalysed by fructose-1,6-bisphosphatase I: fbp (WBJ53_24510), fbp (WBJ53_33235).
7) D-Fructose 6-phosphate + D-Glyceraldehyde 3-phosphate <=> D-Erythrose 4-phosphate + D-Xylulose 5-phosphate. Reaction R01067.
8) D-Erythrose 4-phosphate + Glycerone phosphate <=> Sedoheptulose 1,7-bisphosphate. Sedoheptulose 1,7-bisphosphate <=> Glycerone phosphate + D-Erythrose 4-phosphate (R01829, EC 4.1.2.13). Catalysed by fructose-bisphosphate aldolase, class II: fbaA.
9) From the product of step 7: D-Erythrose 4-phosphate + D-Fructose 6-phosphate <=> Sedoheptulose 7-phosphate + D-Glyceraldehyde 3-phosphate. Reaction R08575 (tal, fsa), as in step 7 of reaction sequence 12.
10) From the product of step 8: Sedoheptulose 1,7-bisphosphate <=> Sedoheptulose 7-phosphate. Reaction R01845.
11) Sedoheptulose 7-phosphate + D-Glyceraldehyde 3-phosphate <=> D-Ribose 5-phosphate + D-Xylulose 5-phosphate. Reaction R01641.
12) D-Ribose 5-phosphate <=> D-Ribulose 5-phosphate. Reaction R01056 (rpiB), as in step 5 of reaction sequence 12.
13) From the product of step 11: D-Xylulose 5-phosphate <=> D-Ribulose 5-phosphate. Reaction R01529.
14) D-Ribulose 5-phosphate <=> D-Ribulose 1,5-bisphosphate. Reaction R01523.

[Reaction sequence 15 (genes listed for only part of it)]
1) L-Aspartate <=> 4-Phospho-L-aspartate. Reaction R00480 (thrA), as in step 1 of reaction sequence 4.
2) 4-Phospho-L-aspartate <=> L-Aspartate 4-semialdehyde. Reaction R02291.
3) L-Aspartate 4-semialdehyde <=> L-Homoserine. L-Homoserine + NAD+ <=> L-Aspartate 4-semialdehyde + NADH + H+ (R01773, EC 1.1.1.3). Catalysed by bifunctional aspartokinase / homoserine dehydrogenase 1: thrA. Alternatively: L-Homoserine + NADP+ <=> L-Aspartate 4-semialdehyde + NADPH + H+ (R01775, EC 1.1.1.3). Catalysed by bifunctional aspartokinase / homoserine dehydrogenase 1: thrA.
4) L-Homoserine <=> O-Phospho-L-homoserine. Reaction R01771.
5) O-Phospho-L-homoserine <=> L-Threonine. O-Phospho-L-homoserine + H2O <=> L-Threonine + Orthophosphate (R01466, EC 4.2.3.1). Catalysed by threonine synthase: thrC (WBJ53_00070), WBJ53_14725.

[Reaction sequence 16 (genes listed for only part of it)]
1) L-Glutamate <=> N-Acetyl-L-glutamate. Acetyl-CoA + L-Glutamate <=> CoA + N-Acetyl-L-glutamate (R00259, EC 2.3.1.1). Catalysed by amino-acid N-acetyltransferase: arsN2 (WBJ53_30855).
2) N-Acetyl-L-glutamate <=> N-Acetyl-L-glutamate 5-phosphate. ATP + N-Acetyl-L-glutamate <=> ADP + N-Acetyl-L-glutamate 5-phosphate (R02649, EC 2.7.2.8). Catalysed by acetylglutamate kinase: argB (WBJ53_07780).
3) N-Acetyl-L-glutamate 5-phosphate <=> N-Acetyl-L-glutamate 5-semialdehyde. N-Acetyl-L-glutamate 5-semialdehyde + Orthophosphate + NADP+ <=> N-Acetyl-L-glutamate 5-phosphate + NADPH + H+ (R03443, EC 1.2.1.38). Catalysed by N-acetyl-gamma-glutamyl-phosphate reductase: argC (WBJ53_21215).
4) N-Acetyl-L-glutamate 5-semialdehyde <=> N-Acetylornithine. Reaction R02283.
5) N-Acetylornithine <=> L-Ornithine. Reaction R00669 or R02282.

[Reaction sequence 17 (genes listed for only part of it)]
1) L-Aspartate <=> Iminoaspartate. Reaction R00481 or R07410 or R07407.
2) Iminoaspartate <=> Quinolinate. Quinolinate + 2 H2O + Orthophosphate <=> Iminoaspartate + Glycerone phosphate (R04292, EC 2.5.1.72). Catalysed by quinolinate synthase: nadA (WBJ53_31225).
3) Quinolinate <=> Nicotinate D-ribonucleotide. Reaction R03348.
4) Nicotinate D-ribonucleotide <=> Deamino-NAD+. ATP + Nicotinate D-ribonucleotide <=> Diphosphate + Deamino-NAD+ (R03005, EC 2.7.7.18). Catalysed by nicotinate-nucleotide adenylyltransferase: nadD (WBJ53_00260).
5) Deamino-NAD+ <=> NAD+. ATP + Deamino-NAD+ + L-Glutamine + H2O <=> AMP + Diphosphate + NAD+ + L-Glutamate (R00257, EC 6.3.5.1). Catalysed by NAD+ synthase (glutamine-hydrolysing): nadE (WBJ53_13435).

[Reaction sequence 18 (genes listed for only part of it)]
1) L-Valine <=> 3-Methyl-2-oxobutanoic acid. Reaction R01214.
2) 3-Methyl-2-oxobutanoic acid <=> 2-Dehydropantoate. 5,10-Methylenetetrahydrofolate + 3-Methyl-2-oxobutanoic acid + H2O <=> Tetrahydrofolate + 2-Dehydropantoate (R01226, EC 2.1.2.11). Catalysed by 3-methyl-2-oxobutanoate hydroxymethyltransferase: panB (WBJ53_28955).
3) 2-Dehydropantoate <=> (R)-Pantoate. Reaction R02472.
4) New starting compound: L-Aspartate <=> beta-Alanine. L-Aspartate <=> beta-Alanine + CO2 (R00489, EC 4.1.1.11). Catalysed by aspartate 1-decarboxylase: panD (WBJ53_27455).
5) (R)-Pantoate + beta-Alanine <=> Pantothenate. ATP + (R)-Pantoate + beta-Alanine <=> AMP + Diphosphate + Pantothenate (R02473, EC 6.3.2.1). Catalysed by pantoate--beta-alanine ligase: panC (WBJ53_10510).

[Reaction sequence 19 (genes listed for only part of it)]
1) Pimeloyl-[acyl-carrier protein] <=> 8-Amino-7-oxononanoate. Reaction R10124.
2) New starting compound: Pimeloyl-CoA <=> 8-Amino-7-oxononanoate. Reaction R03210.
3) 8-Amino-7-oxononanoate <=> 7,8-Diaminononanoate. S-Adenosyl-L-methionine + 8-Amino-7-oxononanoate <=> S-Adenosyl-4-methylthio-2-oxobutanoate + 7,8-Diaminononanoate (R03231, EC 2.6.1.62). Catalysed by adenosylmethionine---8-amino-7-oxononanoate aminotransferase: bioA (WBJ53_01595).
4) 7,8-Diaminononanoate <=> Dethiobiotin. ATP + 7,8-Diaminononanoate + CO2 <=> ADP + Orthophosphate + Dethiobiotin (R03182, EC 6.3.3.3). Catalysed by dethiobiotin synthetase: bioD (WBJ53_01600).
5) Dethiobiotin <=> Biotin. Dethiobiotin + Sulfur donor + 2 S-Adenosyl-L-methionine + 2 e- + 2 H+ <=> Biotin + 2 L-Methionine + 2 5'-Deoxyadenosine (R01078, EC 2.8.1.6). Catalysed by biotin synthase: bioB (WBJ53_17280).

[Reaction sequence 20 (genes listed for only part of it)]
1) Glycine + Lipoylprotein <=> [Protein]-S8-aminomethyldihydrolipoyllysine + CO2. Reaction R03425.
2) [Protein]-S8-aminomethyldihydrolipoyllysine + Tetrahydrofolate <=> Dihydrolipoylprotein + 5,10-Methylenetetrahydrofolate + Ammonia (R04125, EC 2.1.2.10). Catalysed by glycine cleavage system T protein (aminomethyltransferase): gcvT (WBJ53_29490).
3) Dihydrolipoylprotein <=> Lipoylprotein. Dihydrolipoylprotein + NAD+ <=> Lipoylprotein + NADH + H+ (R03815, EC 1.8.1.4). Catalysed by dihydrolipoyl dehydrogenase: lpdA.
4) From the substrate of step 2: Glycine + Tetrahydrofolate <=> Ammonia + 5,10-Methylenetetrahydrofolate. Glycine + Tetrahydrofolate + NAD+ <=> 5,10-Methylenetetrahydrofolate + Ammonia + CO2 + NADH + H+ (R01221, EC 1.4.1.27). Catalysed by dihydrolipoyl dehydrogenase: lpdA; glycine cleavage system T protein (aminomethyltransferase): gcvT; glycine cleavage system H protein: gcvH (WBJ53_27755).

[Reaction sequence 21 (genes listed for only part of it)]
1) Betaine <=> N,N-Dimethylglycine. Reaction R13016.
2) N,N-Dimethylglycine <=> Sarcosine. Reaction R01564 or R01565 or R13028.
3) Sarcosine <=> Glycine. Sarcosine + H2O + Oxygen <=> Glycine + Formaldehyde + Hydrogen peroxide (R00610, EC 1.5.3.1). Catalysed by sarcosine oxidase: WBJ53_21750.
4) Glycine <=> L-Serine. 5,10-Methylenetetrahydrofolate + Glycine + H2O <=> Tetrahydrofolate + L-Serine (R00945, EC 2.1.2.1). Catalysed by glycine hydroxymethyltransferase: glyA (WBJ53_30155).
5) L-Serine <=> Pyruvate. L-Serine <=> Pyruvate + Ammonia (R00220, EC 4.3.1.19). Catalysed by threonine dehydratase: ilvA.

[Reaction sequence 22]
1) L-Ornithine <=> L-Glutamate 5-semialdehyde. L-Ornithine + 2-Oxoglutarate <=> L-Glutamate 5-semialdehyde + L-Glutamate (R00667, EC 2.6.1.13). Catalysed by ornithine--oxo-acid transaminase: rocD (WBJ53_28915).
2) L-Glutamate 5-semialdehyde <=> (S)-1-Pyrroline-5-carboxylate. L-Glutamate 5-semialdehyde <=> (S)-1-Pyrroline-5-carboxylate + H2O (R03314). Non-enzymatic.

The pathway described above: Metabolic pathways - Spirosoma sp. SC4-14
KEGG pathway spio01100
Class: Pathway map
